Lipopolysaccharide biosynthesis in Dinoroseobacter shibae (strain DFL 12)
Subsystem of Path2Models BMID000000140832, a genome-scale metabolic model of Dinoroseobacter shibae (strain DFL 12). It holds 10 reactions and 10 genes.
The model assigns no subsystems; reactions are grouped by the KEGG pathway of their KEGG reaction, so a group may be only a fragment of its pathway. Arrows are two-way because the pipeline did not curate directions.

- (KDO)2-(lauroyl)-lipid IVA + holo-[acyl-carrier protein] <-> a dodecanoyl-[acp] + (KDO)2-lipid IVA in the intracellular. R05146 (EC 2.3.1.-), encoded by Dshi_0079 or Dshi_3273.
- H(+) + CMP + (KDO)2-lipid IVA <-> (KDO)-lipid IVA + CMP-3-deoxy-D-manno-octulosonate in the intracellular. CMP-3-deoxy-D-manno-oct-2-ulosonate:(KDO)-lipid IVA 3-deoxy-D-manno-oct-2-ulosonate transferase (EC 2.4.99.13), encoded by Dshi_0032.
- H(+) + diphosphate(3-) + CMP-3-deoxy-D-manno-octulosonate <-> CTP(3-) + 3-deoxy-D-manno-octulosonate in the intracellular. CTP:3-deoxy-D-manno-octulosonate cytidylyltransferase (EC 2.7.7.38), encoded by Dshi_3575.
- H(+) + (KDO)-lipid IVA + CMP <-> lipid IVA(4-) + CMP-3-deoxy-D-manno-octulosonate in the intracellular. CMP-3-deoxy-D-manno-oct-2-ulosonate:lipid IVA 3-deoxy-D-manno-oct-2-ulosonate transferase (EC 2.4.99.12), encoded by Dshi_0032.
- H(+) + lipid IVA(4-) + ADP <-> lipid A disaccharide + ATP in the intracellular. ATP:2,3,2',3'-tetrakis(3-hydroxytetradecanoyl)-D-glucosaminyl-beta-D-1,6-glucosaminyl-alpha-phosphate 4-O'-phosphotransferase (EC 2.7.1.130), encoded by Dshi_0031.
- H(+) + lipid A disaccharide + UDP <-> UDP-2,3-bis(3-hydroxytetradecanoyl)-D-glucosamine(2-) + lipid X(2-) in the intracellular. UDP-2,3-bis(3-hydroxytetradecanoyl)glucosamine:2,3-bis-(3-hydroxytetradecanoyl)-alpha-D-glucosaminyl-1-phosphate 2,3-bis(3-hydroxytetradecanoyl)-glucosaminyltransferase (EC 2.4.1.182), encoded by Dshi_1504.
- UDP-2,3-bis(3-hydroxytetradecanoyl)-D-glucosamine(2-) + holo-[acyl-carrier protein] <-> (3R)-3-Hydroxytetradecanoyl-[acyl-carrier protein] + UDP-3-O-[(3R)-3-hydroxytetradecanoyl]-D-glucosamine(1-) in the intracellular. (3R)-3-hydroxymyristoyl-[acyl-carrier protein]:UDP-3-O-[(3R)-3-hydroxymyristoyl]-alpha-D-glucosamine N-acetyltransferase (EC 2.3.1.191), encoded by Dshi_1618.
- UDP-3-O-[(3R)-3-hydroxytetradecanoyl]-N-acetyl-alpha-D-glucosamine + holo-[acyl-carrier protein] <-> (3R)-3-Hydroxytetradecanoyl-[acyl-carrier protein] + UDP-N-acetyl-alpha-D-glucosamine(2-) in the intracellular. (R)-3-Hydroxytetradecanoly-[acyl-carrier-protein]:UDP-N-acetyl-glucosamine 3-O-(3-hydroxytetradecanoyl)transferase (EC 2.3.1.129), encoded by Dshi_1502.
- H2O + UDP-3-O-[(3R)-3-hydroxytetradecanoyl]-N-acetyl-alpha-D-glucosamine <-> UDP-3-O-[(3R)-3-hydroxytetradecanoyl]-D-glucosamine(1-) + acetate in the intracellular. UDP-3-O-[(3R)-3-hydroxymyristoyl]-N-acetylglucosamine amidohydrolase (EC 3.5.1.108), encoded by Dshi_2415.
- D-arabinose 5-phosphate + H2O + phosphoenolpyruvate <-> 8-phosphonato-3-deoxy-D-manno-oct-2-ulosonate(3-) + phosphate in the intracellular. phosphoenolpyruvate:D-arabinose-5-phosphate C-(1-carboxyvinyl)transferase (phosphate-hydrolysing, 2-carboxy-2-oxoethyl-forming) (EC 2.5.1.55, 4.1.2.16), encoded by Dshi_0583.